One subsystem of model_Cauris2020 (icakin/Candidas), a genome-scale metabolic model of an organism or community that the file does not name: 28 reactions and 15 genes.

1. Chorismate => 4-Hydroxybenzoate + Pyruvate, EC 4.1.3.40
   C00251_Chorismate -> C00022_Pyruvate + C00156_4-Hydroxybenzoate  (cytoplasmic)

2. all-trans-Hexaprenyl diphosphate + 4-Hydroxybenzoate <=> 3-Hexaprenyl-4-hydroxybenzoate + Diphosphate, EC 2.5.1.39
   C01230_all-trans-Hexaprenyl diphosphate + C00156_4-Hydroxybenzoate <-> C13425_3-Hexaprenyl-4-hydroxybenzoate + C00013_Diphosphate  (cytoplasmic)
   Genes: CJI97_004185

3. all-trans-Octaprenyl diphosphate + 4-Hydroxybenzoate => 3-Octaprenyl-4-hydroxybenzoate + Diphosphate, EC 2.5.1.39
   C04146_all-trans-Octaprenyl diphosphate + C00156_4-Hydroxybenzoate -> C00013_Diphosphate + C05809_3-Octaprenyl-4-hydroxybenzoate  (cytoplasmic)
   Genes: CJI97_004185

4. 2-Hexaprenyl-6-methoxyphenol + Oxygen <=> 2-Hexaprenyl-6-methoxy-1,4-benzoquinone + H2O
   C05802_2-Hexaprenyl-6-methoxyphenol + C00007_Oxygen <-> C05803_2-Hexaprenyl-6-methoxy-1,4-benzoquinone + C00001  (cytoplasmic)

5. 2-Polyprenyl-3-methyl-6-methoxy-1,4-benzoquinone + Oxygen <=> 2-Polyprenyl-3-methyl-5-hydroxy-6-methoxy-1,4-benzoquinone + Acceptor + H2O, EC 1.14.99.60
   C00007_Oxygen + C17561_2-Polyprenyl-3-methyl-6-methoxy-1,4-benzoquinone + 2 C00080_H+ <-> C17562_2-Polyprenyl-3-methyl-5-hydroxy-6-methoxy-1,4-benzoquinone + C00001  (cytoplasmic)

6. 2-Polyprenyl-6-methoxyphenol + Oxygen <=> 2-Polyprenyl-6-methoxy-1,4-benzoquinone + H2O
   C00007_Oxygen + C17552_2-Polyprenyl-6-methoxyphenol <-> C17560_2-Polyprenyl-6-methoxy-1,4-benzoquinone + C00001  (cytoplasmic)

7. 2-Hexaprenyl-6-methoxy-1,4-benzoquinone + S-Adenosyl-L-methionine <=> 2-Hexaprenyl-3-methyl-6-methoxy-1,4-benzoquinone + S-Adenosyl-L-homocysteine, EC 2.1.1.201
   C00019_S-Adenosyl-L-methionine + C05803_2-Hexaprenyl-6-methoxy-1,4-benzoquinone <-> C05804_2-Hexaprenyl-3-methyl-6-methoxy-1,4-benzoquinone + C00021_S-Adenosyl-L-homocysteine  (cytoplasmic)
   Genes: CJI97_003704 or CJI97_004483

8. S-Adenosyl-L-methionine + 3-Hexaprenyl-4,5-dihydroxybenzoate <=> S-Adenosyl-L-homocysteine + 3-Hexaprenyl-4-hydroxy-5-methoxybenzoate + H+, EC 2.1.1.114
   C00019_S-Adenosyl-L-methionine + C05200_3-Hexaprenyl-4,5-dihydroxybenzoate <-> C05313_3-Hexaprenyl-4-hydroxy-5-methoxybenzoate + C00080_H+ + C00021_S-Adenosyl-L-homocysteine  (cytoplasmic)
   Genes: CJI97_005452

9. Menaquinone + H+ + NADH <=> Menaquinol + NAD+, EC 1.6.5.2
   C00004_NADH + C00080_H+ + C00828_Menaquinone <-> C00003_NAD+ + C05819_Menaquinol  (cytoplasmic)
   Genes: CJI97_004614 or CJI97_004612 or CJI97_004613

10. Phylloquinone + NADH + H+ <=> Phylloquinol + NAD+, EC 1.6.5.2
   C00004_NADH + C00080_H+ + C02059_Phylloquinone <-> C03313_Phylloquinol + C00003_NAD+  (cytoplasmic)
   Genes: CJI97_004613 or CJI97_004612 or CJI97_004614

11. 2-Octaprenyl-6-hydroxyphenol + S-Adenosyl-L-methionine <=> 2-Octaprenyl-6-methoxyphenol + S-Adenosyl-L-homocysteine, EC 2.1.1.222
   C00019_S-Adenosyl-L-methionine + C05811_2-Octaprenyl-6-hydroxyphenol <-> C00021_S-Adenosyl-L-homocysteine + C05812_2-Octaprenyl-6-methoxyphenol  (mitochondria)
   Genes: CJI97_005452

12. S-Adenosyl-L-methionine + 3-Demethylubiquinone-9 <=> S-Adenosyl-L-homocysteine + Ubiquinone-9, EC 2.1.1.64
   C03226_3-Demethylubiquinone-9 + C00019_S-Adenosyl-L-methionine <-> C00021_S-Adenosyl-L-homocysteine + C01967_Ubiquinone-9  (mitochondria)
   Genes: CJI97_005452

13. Demethylmenaquinol + S-Adenosyl-L-methionine <=> Menaquinol + S-Adenosyl-L-homocysteine, EC 2.1.1.163
   C19847_Demethylmenaquinol + C00019_S-Adenosyl-L-methionine <-> C00021_S-Adenosyl-L-homocysteine + C05819_Menaquinol  (mitochondria)
   Genes: CJI97_003704

14. 2-Polyprenyl-6-methoxy-1,4-benzoquinone + S-Adenosyl-L-methionine <=> 2-Polyprenyl-3-methyl-6-methoxy-1,4-benzoquinone + S-Adenosyl-L-homocysteine, EC 2.1.1.201
   M8416_2-methoxy-6-all trans-nonaprenyl-1,4-benzoquinone + C00019_S-Adenosyl-L-methionine <-> C00021_S-Adenosyl-L-homocysteine + M8417_6-methoxy-3-methyl-2-all-trans-nonaprenyl-1,4-benzoquinone  (mitochondria)
   Genes: CJI97_004483 or CJI97_003704

15. H2O + 6-methoxy-3-methyl-2-all-trans-nonaprenyl-1,4-benzoquinone => 4 H+ + 3-Demethylubiquinone-9, EC 1.14.99.60
   M8417_6-methoxy-3-methyl-2-all-trans-nonaprenyl-1,4-benzoquinone + C00001 -> C03226_3-Demethylubiquinone-9 + 4 C00080_H+  (mitochondria)
   Genes: CJI97_002254

16. 2-methoxy-6-(all-trans-nonaprenyl)phenol + Oxygen + NADPH => NADP+ + H2O + 2-Methoxy-6-all-trans-nonaprenyl-1,4-benzoquinone + H2O, EC 1.14.13.240
   C00005_NADPH + C00007_Oxygen + M8415_2-methoxy-6-(all-trans-nonaprenyl)phenol + C00080_H+ -> C00001 + M8416_2-methoxy-6-all trans-nonaprenyl-1,4-benzoquinone + C00006_NADP+  (mitochondria)

17. 2-Polyprenyl-6-methoxyphenol + Oxygen <=> 2-Polyprenyl-6-methoxy-1,4-benzoquinone + H2O
   C00007_Oxygen + C17552_2-Polyprenyl-6-methoxyphenol <-> C00001 + C17560_2-Polyprenyl-6-methoxy-1,4-benzoquinone  (mitochondria)

18. S-Adenosyl-L-methionine + 2-Methoxy-6-all-trans-nonaprenyl-1,4-benzoquinol => S-Adenosyl-L-homocysteine + 6-Methoxy-3-methyl-2-all-trans-nonaprenyl-1,4-benzoquinol, EC 2.1.1.201
   M8416_2-methoxy-6-all trans-nonaprenyl-1,4-benzoquinone + C00019_S-Adenosyl-L-methionine -> C00021_S-Adenosyl-L-homocysteine + C19859_6-Methoxy-3-methyl-2-all-trans-polyprenyl-1,4-benzoquinol  (mitochondria)
   Genes: CJI97_004483 or CJI97_003704

19. S-Adenosyl-L-methionine + 3-(all-trans-nonaprenyl)benzene-1,2-diol--> S-Adenosyl-L-homocusteine + 2-methoxy-6-(all-trans-nonaprenyl)phenol, EC 2.1.1.222
   M8421_3-methoxy-4-hydroxy-5-all-trans-nonaprenylbenzoate + C00080_H+ -> C00011 + M8415_2-methoxy-6-(all-trans-nonaprenyl)phenol  (mitochondria)
   Genes: CJI97_005452

20. 3-demethylubiquinone-9 + S-Adenosyl-L-methionine => Ubiquinone-9 + S-Adenosyl-L-homocysteine, EC 2.1.1.64
   C03226_3-Demethylubiquinone-9 + C00019_S-Adenosyl-L-methionine -> C00021_S-Adenosyl-L-homocysteine + C01967_Ubiquinone-9  (mitochondria)
   Genes: CJI97_005452

21. all-trans-nonaprenyl diphosphate + 4-Hydroxybenzoate => 3-nonaprenyl-4-hydroxybenzoate + Diphosphate, EC 2.5.1.39
   C00156_4-Hydroxybenzoate + C04145_all-trans-Nonaprenyl diphosphate -> C00013_Diphosphate + C03885_3-Nonaprenyl-4-hydroxybenzoate  (mitochondria)
   Genes: CJI97_004185

22. 3-nonaprenyl-4-hydroxybenzoate + H+ => 2-nonaprenylphosphate, EC 4.1.1.98
   C00005_NADPH + C00007_Oxygen + C03885_3-Nonaprenyl-4-hydroxybenzoate -> C00001 + M8422_3,4-dihydroxy-5-all-trans-nonaprenylbenzoate + C00006_NADP+  (mitochondria)

23. S-Adenosyl-L-methionine + 3,4-dihydroxy-5-all-trans-nonaprenylbenzoate => S-Adenosyl-L-homocysteine + 3-methoxy-4-hydroxy-5-all-trans-nonaprenylbenzoate, EC 2.1.1.114
   C00019_S-Adenosyl-L-methionine + M8422_3,4-dihydroxy-5-all-trans-nonaprenylbenzoate -> C00021_S-Adenosyl-L-homocysteine + M8421_3-methoxy-4-hydroxy-5-all-trans-nonaprenylbenzoate  (mitochondria)
   Genes: CJI97_005452

24. 2-Succinylbenzoyl-CoA <=> Spirodilactone + CoA
   C03160_2-Succinylbenzoyl-CoA <-> C06986_Spirodilactone + C00010_CoA  (cytoplasmic)

25. L-Tyrosine + 2-Oxoglutarate <=> 3-(4-Hydroxyphenyl)pyruvate + L-Glutamate, EC 2.6.1.57, 2.6.1.5, 2.6.1.1, 2.6.1.9
   C00082_L-Tyrosine + C00026_2-Oxoglutarate <-> C01179_3-(4-Hydroxyphenyl)pyruvate + C00025_L-Glutamate  (cytoplasmic)
   Genes: CJI97_002021 or CJI97_003294 or CJI97_003604 or CJI97_000460 or CJI97_002735 or CJI97_000767

26. 3-(4-Hydroxyphenyl)pyruvate + Oxygen <=> Homogentisate + CO2, EC 1.13.11.27
   C01179_3-(4-Hydroxyphenyl)pyruvate + C00007_Oxygen <-> C00544_Homogentisate + C00011  (cytoplasmic)
   Genes: CJI97_005598

27. 2-Octaprenyl-6-methoxy-1,4-benzoquinone + S-Adenosyl-L-methionine => 2-Octaprenyl-3-methyl-6-methoxy-1,4-benzoquinone + S-Adenosyl-L-homocysteine, EC 2.1.1.201
   C00019_S-Adenosyl-L-methionine + C05813_2-Octaprenyl-6-methoxy-1,4-benzoquinone -> C05814_2-Octaprenyl-3-methyl-6-methoxy-1,4-benzoquinone + C00021_S-Adenosyl-L-homocysteine  (cytoplasmic)
   Genes: CJI97_003704 or CJI97_004483

28. 2-Polyprenyl-6-hydroxyphenol + S-Adenosyl-L-methionine => 2-Polyprenyl-6-methoxyphenol + S-Adenosyl-L-homocysteine, EC 2.1.1.222
   C17551_2-Polyprenyl-6-hydroxyphenol + C00019_S-Adenosyl-L-methionine -> C00021_S-Adenosyl-L-homocysteine + C17552_2-Polyprenyl-6-methoxyphenol  (mitochondria)
   Genes: CJI97_005452

Subsystem: Ubiquinone and other terpenoid-quinone biosynthesis